Fatty acid synthesis in Listeria monocytogenes (part 2 of 2)
Subsystem of Listeria_monocytogenes_SLCC_2540 (opencobra/cobratoolbox), a genome-scale metabolic model of Listeria monocytogenes. It holds 143 reactions and 9 genes.

72. 15-methyl-trans-hexa-dec-2-enoyl-ACPNAD+ oxidoreductase (A-specific) (EAR15M16x)
   15-methyl-trans-hexa-dec-2-enoyl-ACP + proton + Nicotinamide adenine dinucleotide - reduced → 15-methyl-hexa-decanoyl-ACP + Nicotinamide adenine dinucleotide  (cytosol)
   Genes: 879089.6.peg.971

73. 13-methyl-trans-tetra-dec-2-enoyl-ACPNAD+ oxidoreductase (A-specific) (EAR13M14x)
   13-methyl-trans-tetra-dec-2-enoyl-ACP + proton + Nicotinamide adenine dinucleotide - reduced → 13-methyl-tetra-decanoyl-ACP + Nicotinamide adenine dinucleotide  (cytosol)
   Genes: 879089.6.peg.971

74. 11-methyl-trans-dodec-2-enoyl-ACPNAD+ oxidoreductase (A-specific) (EAR11M12x)
   11-methyl-trans-dodec-2-enoyl-ACP + proton + Nicotinamide adenine dinucleotide - reduced → 11-methyl-dodecanoyl-ACP + Nicotinamide adenine dinucleotide  (cytosol)
   Genes: 879089.6.peg.971

75. 9-methyl-trans-dec-2-enoyl-ACPNAD+ oxidoreductase (A-specific) (EAR9M10x)
   9-methyl-trans-dec-2-enoyl-ACP + proton + Nicotinamide adenine dinucleotide - reduced → 9-methyl-decanoyl-ACP + Nicotinamide adenine dinucleotide  (cytosol)
   Genes: 879089.6.peg.971

76. 7-methyl-trans-oct-2-enoyl-ACPNAD+ oxidoreductase (A-specific) (EAR7M8x)
   7-methyl-trans-oct-2-enoyl-ACP + proton + Nicotinamide adenine dinucleotide - reduced → 7-methyl-octanoyl-ACP + Nicotinamide adenine dinucleotide  (cytosol)
   Genes: 879089.6.peg.971

77. 5-methyl-trans-hex-2-enoyl-ACPNAD+ oxidoreductase (A-specific) (EAR5M6x)
   5-methyl-trans-hex-2-enoyl-ACP + proton + Nicotinamide adenine dinucleotide - reduced → 5-methyl-hexanoyl-ACP + Nicotinamide adenine dinucleotide  (cytosol)
   Genes: 879089.6.peg.971

78. 4-methyl-3-oxo-hexanoyl-ACPmalonyl-[acyl-carrier-protein] C-acyltransferase (decarboxylating) (3OAS4M3O6)
   2-methylbutanoyl-ACP,2-methylbutyryl-ACP + proton + Malonyl-[acyl-carrier protein] → 4-methyl-3-oxo-hexanoyl-ACP + acyl carrier protein + carbon dioxide  (cytosol)
   Genes: 879089.6.peg.2299 and 879089.6.peg.2298

79. 4-methyl-3-oxo-hexanoyl-ACPNADP+ oxidoreductase (3OAR4M6)
   4-methyl-3-oxo-hexanoyl-ACP + proton + Nicotinamide adenine dinucleotide phosphate - reduced ⇌ 4-methyl-3-hydroxy-hexanoyl-ACP + Nicotinamide adenine dinucleotide phosphate  (cytosol)
   Genes: 879089.6.peg.1889 or 879089.6.peg.1445 or 879089.6.peg.357

80. 4-methyl-3-hydroxy-hexanoyl-ACP hydro-lyase (3HAD4M6)
   4-methyl-3-hydroxy-hexanoyl-ACP → 4-methyl-trans-hex-2-enoyl-ACP + Water  (cytosol)
   Genes: 879089.6.peg.2561

81. 4mthex2eACP[c][e]:nad[c]P+ oxidoreductase (A-specific) (EAR4M6)
   4-methyl-trans-hex-2-enoyl-ACP + proton + Nicotinamide adenine dinucleotide phosphate - reduced → 4-methyl-hexanoyl-ACP + Nicotinamide adenine dinucleotide phosphate  (cytosol)
   Genes: 879089.6.peg.1771

82. 4-methyl-hexanoyl-ACPmalonyl-[acyl-carrier-protein] C-acyltransferase (decarboxylating) (3OAS4M6)
   4-methyl-hexanoyl-ACP + proton + Malonyl-[acyl-carrier protein] → 6-methyl-3-oxo-octanoyl-ACP + acyl carrier protein + carbon dioxide  (cytosol)
   Genes: 879089.6.peg.2299 and 879089.6.peg.2298

83. 6-methyl-3-oxo-octanoyl-ACPNADP+ oxidoreductase (3OAR6M8)
   6-methyl-3-oxo-octanoyl-ACP + proton + Nicotinamide adenine dinucleotide phosphate - reduced ⇌ 6-methyl-3-hydroxy-octanoyl-ACP + Nicotinamide adenine dinucleotide phosphate  (cytosol)
   Genes: 879089.6.peg.1889 or 879089.6.peg.1445 or 879089.6.peg.357

84. 6-methyl-3-hydroxy-octanoyl-ACP hydro-lyase (3HAD6M8)
   6-methyl-3-hydroxy-octanoyl-ACP → 6-methyl-trans-oct-2-enoyl-ACP + Water  (cytosol)
   Genes: 879089.6.peg.2561

85. 6mtoct2eACP[c][e]:nad[c]P+ oxidoreductase (A-specific) (EAR6M8)
   6-methyl-trans-oct-2-enoyl-ACP + proton + Nicotinamide adenine dinucleotide phosphate - reduced → 6-methyl-octanoyl-ACP + Nicotinamide adenine dinucleotide phosphate  (cytosol)
   Genes: 879089.6.peg.1771

86. 6-methyl-octanoyl-ACPmalonyl-[acyl-carrier-protein] C-acyltransferase (decarboxylating) (3OAS6M8)
   6-methyl-octanoyl-ACP + proton + Malonyl-[acyl-carrier protein] → 8-methyl-3-oxo-decanoyl-ACP + acyl carrier protein + carbon dioxide  (cytosol)
   Genes: 879089.6.peg.2299 and 879089.6.peg.2298

87. 8-methyl-3-oxo-decanoyl-ACPNADP+ oxidoreductase (3OAR8M10)
   8-methyl-3-oxo-decanoyl-ACP + proton + Nicotinamide adenine dinucleotide phosphate - reduced ⇌ 8-methyl-3-hydroxy-decanoyl-ACP + Nicotinamide adenine dinucleotide phosphate  (cytosol)
   Genes: 879089.6.peg.1889 or 879089.6.peg.1445 or 879089.6.peg.357

88. 8-methyl-3-hydroxy-decanoyl-ACP hydro-lyase (3HAD8M10)
   8-methyl-3-hydroxy-decanoyl-ACP → 8-methyl-trans-dec-2-enoyl-ACP + Water  (cytosol)
   Genes: 879089.6.peg.2561

89. 8mtdec2eACP[c][e]:nad[c]P+ oxidoreductase (A-specific) (EAR8M10)
   8-methyl-trans-dec-2-enoyl-ACP + proton + Nicotinamide adenine dinucleotide phosphate - reduced → 8-methyl-decanoyl-ACP + Nicotinamide adenine dinucleotide phosphate  (cytosol)
   Genes: 879089.6.peg.1771

90. 8-methyl-decanoyl-ACPmalonyl-[acyl-carrier-protein] C-acyltransferase (decarboxylating) (3OAS8M10)
   8-methyl-decanoyl-ACP + proton + Malonyl-[acyl-carrier protein] → 10-methyl-3-oxo-dodecanoyl-ACP + acyl carrier protein + carbon dioxide  (cytosol)
   Genes: 879089.6.peg.2299 and 879089.6.peg.2298

91. 10-methyl-3-oxo-dodecanoyl-ACPNADP+ oxidoreductase (3OAR10M12)
   10-methyl-3-oxo-dodecanoyl-ACP + proton + Nicotinamide adenine dinucleotide phosphate - reduced ⇌ 10-methyl-3-hydroxy-dodecanoyl-ACP + Nicotinamide adenine dinucleotide phosphate  (cytosol)
   Genes: 879089.6.peg.1889 or 879089.6.peg.1445 or 879089.6.peg.357

92. 10-methyl-3-hydroxy-dodecanoyl-ACP hydro-lyase (3HAD10M12)
   10-methyl-3-hydroxy-dodecanoyl-ACP → 10-methyl-trans-dodec-2-enoyl-ACP + Water  (cytosol)
   Genes: 879089.6.peg.2561

93. 10mtddec2eACP[c][e]:nad[c]P+ oxidoreductase (A-specific) (EAR10M12)
   10-methyl-trans-dodec-2-enoyl-ACP + proton + Nicotinamide adenine dinucleotide phosphate - reduced → 10-methyl-dodecanoyl-ACP + Nicotinamide adenine dinucleotide phosphate  (cytosol)
   Genes: 879089.6.peg.1771

94. 10-methyl-dodecanoyl-ACPmalonyl-[acyl-carrier-protein] C-acyltransferase (decarboxylating) (3OAS10M12)
   10-methyl-dodecanoyl-ACP + proton + Malonyl-[acyl-carrier protein] → 12-methyl-3-oxo-tetra-decanoyl-ACP + acyl carrier protein + carbon dioxide  (cytosol)
   Genes: 879089.6.peg.2299 and 879089.6.peg.2298

95. 12-methyl-3-oxo-tetra-decanoyl-ACPNADP+ oxidoreductase (3OAR12M14)
   12-methyl-3-oxo-tetra-decanoyl-ACP + proton + Nicotinamide adenine dinucleotide phosphate - reduced ⇌ 12-methyl-3-hydroxy-tetra-decanoyl-ACP + Nicotinamide adenine dinucleotide phosphate  (cytosol)
   Genes: 879089.6.peg.1889 or 879089.6.peg.1445 or 879089.6.peg.357

96. 12-methyl-3-hydroxy-tetra-decanoyl-ACP hydro-lyase (3HAD12M14)
   12-methyl-3-hydroxy-tetra-decanoyl-ACP → 12-methyl-trans-tetra-dec-2-enoyl-ACP + Water  (cytosol)
   Genes: 879089.6.peg.2561

97. 12mtmrs2eACP[c][e]:nad[c]P+ oxidoreductase (A-specific) (EAR12M14)
   12-methyl-trans-tetra-dec-2-enoyl-ACP + proton + Nicotinamide adenine dinucleotide phosphate - reduced → 12-methyl-tetra-decanoyl-ACP + Nicotinamide adenine dinucleotide phosphate  (cytosol)
   Genes: 879089.6.peg.1771

98. 12-methyl-tetra-decanoyl-ACPmalonyl-[acyl-carrier-protein] C-acyltransferase (decarboxylating) (3OAS12M14)
   12-methyl-tetra-decanoyl-ACP + proton + Malonyl-[acyl-carrier protein] → 14-methyl-3-oxo-hexa-decanoyl-ACP + acyl carrier protein + carbon dioxide  (cytosol)
   Genes: 879089.6.peg.2299 and 879089.6.peg.2298

99. 14-methyl-3-oxo-hexa-decanoyl-ACPNADP+ oxidoreductase (3OAR14M16)
   14-methyl-3-oxo-hexa-decanoyl-ACP + proton + Nicotinamide adenine dinucleotide phosphate - reduced ⇌ 14-methyl-3-hydroxy-hexa-decanoyl-ACP + Nicotinamide adenine dinucleotide phosphate  (cytosol)
   Genes: 879089.6.peg.1889 or 879089.6.peg.1445 or 879089.6.peg.357

100. 14-methyl-3-hydroxy-hexa-decanoyl-ACP hydro-lyase (3HAD14M16)
   14-methyl-3-hydroxy-hexa-decanoyl-ACP → 14-methyl-trans-hexa-dec-2-enoyl-ACP + Water  (cytosol)
   Genes: 879089.6.peg.2561

101. 14mtpalm2eACP[c][e]:nad[c]P+ oxidoreductase (A-specific) (EAR14M16)
   14-methyl-trans-hexa-dec-2-enoyl-ACP + proton + Nicotinamide adenine dinucleotide phosphate - reduced → 14-methyl-hexa-decanoyl-ACP + Nicotinamide adenine dinucleotide phosphate  (cytosol)
   Genes: 879089.6.peg.1771

102. 14-methyl-trans-hexa-dec-2-enoyl-ACPNAD+ oxidoreductase (A-specific) (EAR14M16x)
   14-methyl-trans-hexa-dec-2-enoyl-ACP + proton + Nicotinamide adenine dinucleotide - reduced → 14-methyl-hexa-decanoyl-ACP + Nicotinamide adenine dinucleotide  (cytosol)
   Genes: 879089.6.peg.971

103. 12-methyl-trans-tetra-dec-2-enoyl-ACPNAD+ oxidoreductase (A-specific) (EAR12M14x)
   12-methyl-trans-tetra-dec-2-enoyl-ACP + proton + Nicotinamide adenine dinucleotide - reduced → 12-methyl-tetra-decanoyl-ACP + Nicotinamide adenine dinucleotide  (cytosol)
   Genes: 879089.6.peg.971

104. 10-methyl-trans-dodec-2-enoyl-ACPNAD+ oxidoreductase (A-specific) (EAR10M12x)
   10-methyl-trans-dodec-2-enoyl-ACP + proton + Nicotinamide adenine dinucleotide - reduced → 10-methyl-dodecanoyl-ACP + Nicotinamide adenine dinucleotide  (cytosol)
   Genes: 879089.6.peg.971

105. 8-methyl-trans-dec-2-enoyl-ACPNAD+ oxidoreductase (A-specific) (EAR8M10x)
   8-methyl-trans-dec-2-enoyl-ACP + proton + Nicotinamide adenine dinucleotide - reduced → 8-methyl-decanoyl-ACP + Nicotinamide adenine dinucleotide  (cytosol)
   Genes: 879089.6.peg.971

106. 6-methyl-trans-oct-2-enoyl-ACPNAD+ oxidoreductase (A-specific) (EAR6M8x)
   6-methyl-trans-oct-2-enoyl-ACP + proton + Nicotinamide adenine dinucleotide - reduced → 6-methyl-octanoyl-ACP + Nicotinamide adenine dinucleotide  (cytosol)
   Genes: 879089.6.peg.971

107. 4-methyl-trans-hex-2-enoyl-ACPNAD+ oxidoreductase (A-specific) (EAR4M6x)
   4-methyl-trans-hex-2-enoyl-ACP + proton + Nicotinamide adenine dinucleotide - reduced → 4-methyl-hexanoyl-ACP + Nicotinamide adenine dinucleotide  (cytosol)
   Genes: 879089.6.peg.971

108. fatty-acid--CoA ligase (tetradecanoate) (FACOAL140)
   ATP + Coenzyme A + tetradecanoate (n-C14:0) ⇌ AMP + Diphosphate + Tetradecanoyl-CoA (n-C14:0CoA)  (cytosol)
   Genes: 879089.6.peg.368

109. fatty-acid--CoA ligase (hexadecanoate) (FACOAL160), EC 6.2.1.3
   ATP + Coenzyme A + Hexadecanoate (n-C16:0) ⇌ AMP + Palmitoyl-CoA (n-C16:0CoA) + Diphosphate  (cytosol)
   Genes: 879089.6.peg.368

110. Fatty-Acid- Coenzyme A Ligase (Hexadecenoate) (FACOAL161)
   ATP + Coenzyme A + Hexadecenoate (n-C16:1) ⇌ AMP + Hexadecenoyl-CoA (n-C16:1CoA) + Diphosphate  (cytosol)
   Genes: 879089.6.peg.368

111. fatty-acid--CoA ligase (octadecanoate) (FACOAL180), EC 6.2.1.3
   ATP + Coenzyme A + octadecanoate (n-C18:0) ⇌ AMP + Diphosphate + Stearoyl-CoA (n-C18:0CoA)  (cytosol)
   Genes: 879089.6.peg.368

112. fatty-acid--CoA ligase (octadecenoate) (FACOAL181)
   ATP + Coenzyme A + octadecenoate (n-C18:1) ⇌ AMP + Octadecenoyl-CoA (n-C18:1CoA) + Diphosphate  (cytosol)
   Genes: 879089.6.peg.368

113. fatty-acid--CoA ligase (ANTEISO15) (FACOALAI15)
   ATP + Coenzyme A + Fatty acid (Anteiso-C15:0) ⇌ fa4coa,Anteiso-C15:0 CoA Anteisopentadecanoyl-CoA + AMP + Diphosphate  (cytosol)
   Genes: 879089.6.peg.368

114. fatty-acid--CoA ligase (ANTEISO17) (FACOALAI17)
   ATP + Coenzyme A + Fatty acid (Anteiso-C17:0) ⇌ fa12coa,Anteiso-C17:0 CoA Anteisoheptadecanoyl-CoA + AMP + Diphosphate  (cytosol)
   Genes: 879089.6.peg.368

115. fatty-acid--CoA ligase (ISO14) (FACOALI14)
   ATP + Coenzyme A + Fatty acid (Iso-C14:0) ⇌ AMP + fa1coa,Iso-C14:0 CoA Isotetradecanoyl-CoA + Diphosphate  (cytosol)
   Genes: 879089.6.peg.368

116. fatty-acid--CoA ligase (ISO15) (FACOALI15)
   ATP + Coenzyme A + Fatty acid (Iso-C15:0) ⇌ AMP + fa3coa,Iso-C15:0 CoA Isopentadecanoyl-CoA + Diphosphate  (cytosol)
   Genes: 879089.6.peg.368

117. fatty-acid--CoA ligase (ISO16) (FACOALI16)
   ATP + Coenzyme A + Fatty acid (iso-C16:0) ⇌ AMP + fa6coa,Iso-C16:0 CoA Isohexadecanoyl-CoA + Diphosphate  (cytosol)
   Genes: 879089.6.peg.368

118. fatty-acid--CoA ligase (ISO17) (FACOALI17)
   ATP + Coenzyme A + Fatty acid (Iso-C17:0) ⇌ AMP + fa11coa, Iso-C17:0 CoA Isoheptadecanoyl-CoA + Diphosphate  (cytosol)
   Genes: 879089.6.peg.368

119. beta-ketoacyl-ACP synthase (KAS14), EC 2.3.1.-, 2.3.1.179, 2.3.1.180
   Acetyl-ACP + proton + Malonyl-[acyl-carrier protein] → acyl carrier protein + Acetoacetyl-ACP + carbon dioxide  (cytosol)
   Genes: 879089.6.peg.2299 and 879089.6.peg.2298

120. 3-oxoacyl-[acyl-carrier-protein] reductase (n-C4:0) (3OAR40), EC 1.1.1.100
   Acetoacetyl-ACP + proton + Nicotinamide adenine dinucleotide phosphate - reduced ⇌ (3R)-3-Hydroxyacyl-[acyl-carrier protein] + Nicotinamide adenine dinucleotide phosphate  (cytosol)
   Genes: 879089.6.peg.1889 or 879089.6.peg.1445 or 879089.6.peg.357

121. 3-hydroxyacyl-[acyl-carrier-protein] dehydratase (n-C4:0) (3HAD40), EC 4.2.1.58
   (3R)-3-Hydroxyacyl-[acyl-carrier protein] → But-2-enoyl-[acyl-carrier protein] + Water  (cytosol)
   Genes: 879089.6.peg.2561

122. enoyl-[acyl-carrier-protein] reductase (NADH) (n-C4:0) (EAR40x), EC 2.3.1.-
   But-2-enoyl-[acyl-carrier protein] + proton + Nicotinamide adenine dinucleotide - reduced → Butyryl-ACP (n-C4:0ACP) + Nicotinamide adenine dinucleotide  (cytosol)
   Genes: 879089.6.peg.971

123. 3-oxoacyl-[acyl-carrier-protein] synthase (n-C6:0) (3OAS60), EC 2.3.1.86
   Butyryl-ACP (n-C4:0ACP) + proton + Malonyl-[acyl-carrier protein] → 3-Oxohexanoyl-[acyl-carrier protein] + acyl carrier protein + carbon dioxide  (cytosol)
   Genes: 879089.6.peg.2299 and 879089.6.peg.2298

124. 3-oxoacyl-[acyl-carrier-protein] reductase (n-C6:0) (3OAR60), EC 1.1.1.100, 2.3.1.-, 2.3.1.85
   3-Oxohexanoyl-[acyl-carrier protein] + proton + Nicotinamide adenine dinucleotide phosphate - reduced ⇌ (R)-3-Hydroxyhexanoyl-[acyl-carrier protein] + Nicotinamide adenine dinucleotide phosphate  (cytosol)
   Genes: 879089.6.peg.1889 or 879089.6.peg.1445 or 879089.6.peg.357

125. 3-hydroxyacyl-[acyl-carrier-protein] dehydratase (n-C6:0) (3HAD60), EC 2.3.1.-, 2.3.1.85, 2.3.1.86
   (R)-3-Hydroxyhexanoyl-[acyl-carrier protein] → Water + trans-Hex-2-enoyl-[acyl-carrier protein]  (cytosol)
   Genes: 879089.6.peg.2561

126. enoyl-[acyl-carrier-protein] reductase (NADH) (n-C6:0) (EAR60x), EC 2.3.1.-
   proton + Nicotinamide adenine dinucleotide - reduced + trans-Hex-2-enoyl-[acyl-carrier protein] → Hexanoyl-ACP (n-C6:0ACP) + Nicotinamide adenine dinucleotide  (cytosol)
   Genes: 879089.6.peg.971

127. 3-oxoacyl-[acyl-carrier-protein] synthase (n-C8:0) (3OAS80), EC 2.3.1.86
   proton + Hexanoyl-ACP (n-C6:0ACP) + Malonyl-[acyl-carrier protein] → 3-Oxooctanoyl-[acyl-carrier protein] + acyl carrier protein + carbon dioxide  (cytosol)
   Genes: 879089.6.peg.2299 and 879089.6.peg.2298

128. 3-oxoacyl-[acyl-carrier-protein] reductase (n-C8:0) (3OAR80), EC 1.1.1.100, 2.3.1.-, 2.3.1.85
   3-Oxooctanoyl-[acyl-carrier protein] + proton + Nicotinamide adenine dinucleotide phosphate - reduced ⇌ (R)-3-Hydroxyoctanoyl-[acyl-carrier protein] + Nicotinamide adenine dinucleotide phosphate  (cytosol)
   Genes: 879089.6.peg.1889 or 879089.6.peg.1445 or 879089.6.peg.357

129. 3-hydroxyacyl-[acyl-carrier-protein] dehydratase (n-C8:0) (3HAD80), EC 2.3.1.-, 2.3.1.85, 2.3.1.86
   (R)-3-Hydroxyoctanoyl-[acyl-carrier protein] → Water + trans-Oct-2-enoyl-[acyl-carrier protein]  (cytosol)
   Genes: 879089.6.peg.2561

130. enoyl-[acyl-carrier-protein] reductase (NADH) (n-C8:0) (EAR80x), EC 2.3.1.-
   proton + Nicotinamide adenine dinucleotide - reduced + trans-Oct-2-enoyl-[acyl-carrier protein] → Nicotinamide adenine dinucleotide + Octanoyl-ACP (n-C8:0ACP)  (cytosol)
   Genes: 879089.6.peg.971

131. 3-oxoacyl-[acyl-carrier-protein] synthase (n-C10:0) (3OAS100), EC 2.3.1.86
   proton + Malonyl-[acyl-carrier protein] + Octanoyl-ACP (n-C8:0ACP) → 3-Oxodecanoyl-[acyl-carrier protein] + acyl carrier protein + carbon dioxide  (cytosol)
   Genes: 879089.6.peg.2299 and 879089.6.peg.2298

132. 3-oxoacyl-[acyl-carrier-protein] reductase (n-C10:0) (3OAR100), EC 1.1.1.100, 2.3.1.-, 2.3.1.85
   3-Oxodecanoyl-[acyl-carrier protein] + proton + Nicotinamide adenine dinucleotide phosphate - reduced ⇌ (R)-3-Hydroxydecanoyl-[acyl-carrier protein] + Nicotinamide adenine dinucleotide phosphate  (cytosol)
   Genes: 879089.6.peg.1889 or 879089.6.peg.1445 or 879089.6.peg.357

133. 3-hydroxyacyl-[acyl-carrier-protein] dehydratase (n-C10:0) (3HAD100), EC 2.3.1.-, 2.3.1.85, 2.3.1.86
   (R)-3-Hydroxydecanoyl-[acyl-carrier protein] → Water + trans-Dec-2-enoyl-[acyl-carrier protein]  (cytosol)
   Genes: 879089.6.peg.2561

134. enoyl-[acyl-carrier-protein] reductase (NADH) (n-C10:0) (EAR100x), EC 2.3.1.-
   proton + Nicotinamide adenine dinucleotide - reduced + trans-Dec-2-enoyl-[acyl-carrier protein] → Decanoyl-ACP (n-C10:0ACP) + Nicotinamide adenine dinucleotide  (cytosol)
   Genes: 879089.6.peg.971

135. 3-oxoacyl-[acyl-carrier-protein] synthase (n-C12:0) (3OAS120), EC 2.3.1.86
   Decanoyl-ACP (n-C10:0ACP) + proton + Malonyl-[acyl-carrier protein] → 3-Oxododecanoyl-[acyl-carrier protein] + acyl carrier protein + carbon dioxide  (cytosol)
   Genes: 879089.6.peg.2299 and 879089.6.peg.2298

136. 3-oxoacyl-[acyl-carrier-protein] reductase (n-C12:0) (3OAR120), EC 1.1.1.100, 2.3.1.-, 2.3.1.85
   3-Oxododecanoyl-[acyl-carrier protein] + proton + Nicotinamide adenine dinucleotide phosphate - reduced ⇌ (R)-3-Hydroxydodecanoyl-[acyl-carrier protein] + Nicotinamide adenine dinucleotide phosphate  (cytosol)
   Genes: 879089.6.peg.1889 or 879089.6.peg.1445 or 879089.6.peg.357

137. 3-hydroxyacyl-[acyl-carrier-protein] dehydratase (n-C12:0) (3HAD120), EC 2.3.1.-, 2.3.1.85, 2.3.1.86
   (R)-3-Hydroxydodecanoyl-[acyl-carrier protein] → Water + trans-Dodec-2-enoyl-[acyl-carrier protein]  (cytosol)
   Genes: 879089.6.peg.2561

138. enoyl-[acyl-carrier-protein] reductase (NADH) (n-C12:0) (EAR120x), EC 2.3.1.-
   proton + Nicotinamide adenine dinucleotide - reduced + trans-Dodec-2-enoyl-[acyl-carrier protein] → Dodecanoyl-ACP (n-C12:0ACP) + Nicotinamide adenine dinucleotide  (cytosol)
   Genes: 879089.6.peg.971

139. enoyl-[acyl-carrier-protein] reductase (NADPH) (n-C12:0) (EAR120y), EC 2.3.1.86
   proton + Nicotinamide adenine dinucleotide phosphate - reduced + trans-Dodec-2-enoyl-[acyl-carrier protein] → Dodecanoyl-ACP (n-C12:0ACP) + Nicotinamide adenine dinucleotide phosphate  (cytosol)
   Genes: 879089.6.peg.1771

140. enoyl-[acyl-carrier-protein] reductase (NADPH) (n-C10:0) (EAR100y), EC 2.3.1.86
   proton + Nicotinamide adenine dinucleotide phosphate - reduced + trans-Dec-2-enoyl-[acyl-carrier protein] → Decanoyl-ACP (n-C10:0ACP) + Nicotinamide adenine dinucleotide phosphate  (cytosol)
   Genes: 879089.6.peg.1771

141. enoyl-[acyl-carrier-protein] reductase (NADPH) (n-C8:0) (EAR80y), EC 2.3.1.86
   proton + Nicotinamide adenine dinucleotide phosphate - reduced + trans-Oct-2-enoyl-[acyl-carrier protein] → Nicotinamide adenine dinucleotide phosphate + Octanoyl-ACP (n-C8:0ACP)  (cytosol)
   Genes: 879089.6.peg.1771

142. enoyl-[acyl-carrier-protein] reductase (NADPH) (n-C6:0) (EAR60y), EC 2.3.1.86
   proton + Nicotinamide adenine dinucleotide phosphate - reduced + trans-Hex-2-enoyl-[acyl-carrier protein] → Hexanoyl-ACP (n-C6:0ACP) + Nicotinamide adenine dinucleotide phosphate  (cytosol)
   Genes: 879089.6.peg.1771

143. enoyl-[acyl-carrier-protein] reductase (NADPH) (n-C4:0) (EAR40y), EC 2.3.1.86
   But-2-enoyl-[acyl-carrier protein] + proton + Nicotinamide adenine dinucleotide phosphate - reduced → Butyryl-ACP (n-C4:0ACP) + Nicotinamide adenine dinucleotide phosphate  (cytosol)
   Genes: 879089.6.peg.1771